Arginine and proline metabolism in an organism or community that the file does not name
Subsystem of MGYG000320354.gff (ParkinsonLab/ChickenGIT_modeling), a genome-scale metabolic model of an organism or community that the file does not name. It holds 9 reactions.
The model file names no subsystems; reactions are grouped by the subsystem or pathway that their identifiers have in BiGG, VMH, KEGG or MetaCyc, so a group may be only a fragment of its pathway.

1. L-Arginine amidinohydrolase, EC 3.5.3.1
   H2O + L-Arginine => Urea + Ornithine  (cytosol)
   KEGG R00551; MetaNetX MNXR95945

2. L-Ornithine:2-oxo-acid aminotransferase, EC 2.6.1.13
   2-Oxoglutarate + Ornithine <=> L-Glutamate + L-Glutamate5-semialdehyde  (cytosol)
   KEGG R00667; MetaNetX MNXR102220

3. L-Glutamate 5-semialdehyde:NAD+ oxidoreductase, EC 1.2.1.88, 1.5.1.12
   H2O + NAD + L-Glutamate5-semialdehyde => 2 H+ + L-Glutamate + NADH  (cytosol)
   KEGG R00245; MetaNetX MNXR103352

4. L-arginine carboxy-lyase (agmatine-forming), EC 4.1.1.19
   H+ + L-Arginine => CO2 + Agmatine  (cytosol)
   KEGG R00566; MetaNetX MNXR95940

5. Agmatine iminohydrolase, EC 3.5.3.12
   H2O + Agmatine => NH3 + N-Carbamoylputrescine  (cytosol)
   KEGG R01416; MetaNetX MNXR95529

6. Proline dehydrogenase, EC 1.5.99.8
   L-Proline + FAD => 1-Pyrroline-5-carboxylate + FADH2  (cytosol)
   KEGG R10507; MetaNetX MNXR103187

7. putrescine:pyruvate aminotransferase, EC 2.6.1.-, 2.6.1.113, 2.6.1.29
   Pyruvate + Putrescine <=> L-Alanine + 4-Aminobutanal  (cytosol)
   KEGG R08714; MetaNetX MNXR112228

8. carboxyspermidine:NADP+ oxidoreductase, EC 1.5.1.-, 1.5.1.43
   H+ + NADPH + Putrescine + L-Aspartate4-semialdehyde <=> H2O + NADP + (2S)-2-amino-5-[(3-aminopropyl)amino]pentanoate  (cytosol)

9. carboxyspermidine carboxy-lyase (spermidine-forming), EC 4.1.1.-, 4.1.1.96
   H+ + (2S)-2-amino-5-[(3-aminopropyl)amino]pentanoate => CO2 + Spermidine  (cytosol)